Cardiolipin Biosynthesis CL(i-12:0/a-15:0/i-14:0/i-14:0) (SMP0049919, PW050827)

Organism: Homo sapiens
Category: Disease

Summary:
Cardiolipin (CL) is an important component of the inner mitochondrial membrane where it constitutes about 20% of the total lipid composition. It is essential for the optimal function of numerous enzymes that are involved in mitochondrial energy metabolism. (Wikipedia) Cardiolipin biosynthesis occurs mainly in the mitochondria, but there also exists an alternative synthesis route for CDP-diacylglycerol that takes place in the endoplasmic reticulum. This second route may supplement this pathway. All membrane-localized enzymes are coloured dark green in the image. First, dihydroxyacetone phosphate (or glycerone phosphate) from glycolysis is used by the cytosolic enzyme glycerol-3-phosphate dehydrogenase [NAD(+)] to synthesize sn-glycerol 3-phosphate. Second, the mitochondrial outer membrane enzyme glycerol-3-phosphate acyltransferase esterifies an acyl-group to the sn-1 position of sn-glycerol 3-phosphate to form 1-acyl-sn-glycerol 3-phosphate (lysophosphatidic acid or LPA). Third, the enzyme 1-acyl-sn-glycerol-3-phosphate acyltransferase converts LPA into phosphatidic acid (PA or 1,2-diacyl-sn-glycerol 3-phosphate) by esterifying an acyl-group to the sn-2 position of the glycerol backbone. PA is then transferred to the inner mitochondrial membrane to continue cardiolipin synthesis. Fourth, magnesium-dependent phosphatidate cytidylyltransferase catalyzes the conversion of PA into CDP-diacylglycerol. Fifth, CDP-diacylglycerol--glycerol-3-phosphate 3-phosphatidyltransferase synthesizes phosphatidylglycerophosphate (PGP). Sixth, phosphatidylglycerophosphatase and protein-tyrosine phosphatase dephosphorylates PGP to form phosphatidylglycerol (PG). Last, cardiolipin synthase catalyzes the synthesis of cardiolipin by transferring a phosphatidyl group from a second CDP-diacylglycerol to PG. It requires a divalent metal cation cofactor. Newly synthesized cardiolipins undergo remodeling, a process carried out by the enzyme tafazzin. A mutated tafazzin gene disrupts this post-synthetic remodeling and causes Barth syndrome (BTHS), an X-linked human disease (PMID: 16973164). BTHS patients seem to lack acyl specificity and consequently, many potential cardiolipin species can exist (PMID: 16226238).

Proteins:
Phosphatidate cytidylyltransferase 2 (CDS2, O95674); Cardiolipin synthase (CRLS1, Q9UJA2); CDP-diacylglycerol--glycerol-3-phosphate 3-phosphatidyltransferase, mitochondrial (PGS1, Q32NB8); Glycerol-3-phosphate acyltransferase 1, mitochondrial (GPAM, Q9HCL2); Glycerol-3-phosphate dehydrogenase [NAD(+)], cytoplasmic (GPD1, P21695); Phosphatidylglycerophosphatase and protein-tyrosine phosphatase 1 (PTPMT1, Q8WUK0); 1-acyl-sn-glycerol-3-phosphate acyltransferase epsilon (AGPAT5, Q9NUQ2)

Metabolites:
Anteisopentadecanoyl-CoA; CDP-DG(i-12:0/a-15:0); CDP-DG(i-14:0/i-14:0); CL(i-12:0/a-15:0/i-14:0/i-14:0); Coenzyme A; Cytidine monophosphate; Cytidine triphosphate; Dihydroxyacetone phosphate; Glycerol 3-phosphate; Hydrogen Ion; Isododecanoyl-CoA; LPA(i-12:0/0:0); NAD; NADH; PA(i-12:0/a-15:0); PG(i-12:0/a-15:0); PGP(i-12:0/a-15:0); Phosphate; Pyrophosphate; Water

Steps:
1. NADH + Dihydroxyacetone phosphate + Hydrogen Ion => NAD + Glycerol 3-phosphate; catalyst: Glycerol-3-phosphate dehydrogenase [NAD(+)], cytoplasmic (GPD1)
2. Isododecanoyl-CoA + Glycerol 3-phosphate => Coenzyme A + LPA(i-12:0/0:0); catalyst: Glycerol-3-phosphate acyltransferase 1, mitochondrial (GPAM)
3. LPA(i-12:0/0:0) + Anteisopentadecanoyl-CoA => Coenzyme A + PA(i-12:0/a-15:0); catalyst: 1-acyl-sn-glycerol-3-phosphate acyltransferase epsilon (AGPAT5)
4. Cytidine triphosphate + PA(i-12:0/a-15:0) => CDP-DG(i-12:0/a-15:0) + Pyrophosphate; catalyst: Phosphatidate cytidylyltransferase 2 (CDS2); EC 2.7.7.41
5. CDP-DG(i-12:0/a-15:0) + Glycerol 3-phosphate => Cytidine monophosphate + PGP(i-12:0/a-15:0); catalyst: CDP-diacylglycerol--glycerol-3-phosphate 3-phosphatidyltransferase, mitochondrial (PGS1); EC 2.7.8.5
6. Water + PGP(i-12:0/a-15:0) => PG(i-12:0/a-15:0) + Phosphate; catalyst: Phosphatidylglycerophosphatase and protein-tyrosine phosphatase 1 (PTPMT1)
7. CDP-DG(i-14:0/i-14:0) + PG(i-12:0/a-15:0) => Cytidine monophosphate + CL(i-12:0/a-15:0/i-14:0/i-14:0); catalyst: Cardiolipin synthase (CRLS1)

Linked pathways:
Glycolysis via Dihydroxyacetone phosphate

References:
PMID 16678169, PMID 21173190, PMID 22409430, PMID 18238778, PMID 16460752, PMID 24549054, PMID 7772607, PMID 14702039, PMID 17974005